KBase model GCF_001750165.1: Pyruvate metabolism
Organism: Pseudoalteromonas luteoviolacea
10 reactions and 12 genes.
The model file names no subsystems; reactions are grouped by the subsystem or pathway that their identifiers have in BiGG, VMH, KEGG or MetaCyc, so a group may be only a fragment of its pathway.

1. phosphate:oxaloacetate carboxy-lyase (adding phosphate;phosphoenolpyruvate-forming) (rxn00251_c0), EC 4.1.1.31
   Phosphate + Oxaloacetate + H+ <=> H2O + CO2 + Phosphoenolpyruvate  (cytosol)
   Genes: S4054249_RS21785

2. oxaloacetate carboxy-lyase (pyruvate-forming) (rxn00162_c0), EC 1.1.1.38, 1.1.1.40, 4.1.1.112
   Oxaloacetate + H+ => CO2 + Pyruvate  (cytosol)
   Genes: S4054249_RS05280 or S4054249_RS05285

3. (R)-Lactate:ferricytochrome-c 2-oxidoreductase (rxn00146_c0), EC 1.1.2.4
   2 Cytochrome c3+ + D-Lactate <=> Pyruvate + 2 H+ + 2 Cytochrome c2+  (cytosol)
   Genes: S4054249_RS13500 and S4054249_RS11480

4. ATP:pyruvate,water phosphotransferase (rxn00147_c0), EC 2.7.9.2
   H2O + ATP + Pyruvate => Phosphate + AMP + Phosphoenolpyruvate + 3 H+  (cytosol)
   Genes: S4054249_RS23160

5. (R)-Lactate:NAD+ oxidoreductase (rxn00500_c0), EC 1.1.1.28
   NAD + D-Lactate <=> NADH + Pyruvate + H+  (cytosol)
   Genes: S4054249_RS13500 and S4054249_RS11480

6. Acetyl phosphate phosphohydrolase (rxn00227_c0), EC 3.6.1.7
   H2O + Acetylphosphate => Phosphate + Acetate + H+  (cytosol)
   Genes: S4054249_RS12100

7. (R)-S-Lactoylglutathione hydrolase (rxn01274_c0), EC 3.1.2.6
   H2O + (R)-S-Lactoylglutathione => GSH + H+ + D-Lactate  (cytosol)
   Genes: S4054249_RS17210

8. (R)-S-Lactoylglutathione methylglyoxal-lyase (isomerizing) (rxn01834_c0), EC 4.4.1.5
   (R)-S-Lactoylglutathione <=> GSH + 2-Oxopropanal  (cytosol)
   Genes: S4054249_RS07000 and S4054249_RS03340

9. acetyl-CoA:glyoxylate C-acetyltransferase (thioester-hydrolysing, carboxymethyl-forming) (rxn00330_c0), EC 2.3.3.9, 4.1.3.2
   H2O + Acetyl-CoA + Glyoxalate => CoA + H+ + L-Malate  (cytosol)
   Genes: S4054249_RS23230

10. (S)-Malate:NADP+ oxidoreductase(oxaloacetate-decarboxylating) (rxn00161_c0), EC 1.1.1.40
   NADP + L-Malate => NADPH + CO2 + Pyruvate  (cytosol)
   Genes: S4054249_RS01325

Genes: S4054249_RS13500, S4054249_RS11480, S4054249_RS23160, S4054249_RS21785, S4054249_RS05280, S4054249_RS05285, S4054249_RS12100, S4054249_RS01325, S4054249_RS17210, S4054249_RS23230, S4054249_RS07000, S4054249_RS03340